ftinit_iMiceBrain_prerefined (BaloniLab/iMiceBrain): Vitamin A metabolism
Organism: Mus musculus
19 reactions and 43 genes.

reaction | equation | compartment | EC | gene rule | PMID
Beta-Carotene dioxygenase | Oxygen + Beta-Carotene -> 2 Retinal | cytoplasm | 1.13.11.63, 1.14.99.36 | Bco1 | -
Retinal dehydrogenase (NADPH) | Water + Nicotinamide Adenine Dinucleotide Phosphate + Retinal -> 2 Proton + Nicotinamide Adenine Dinucleotide Phosphate - Reduced + All-Trans-Retinoate | cytoplasm | - | - | -
13-cis-retinoic acid isomerase | All-Trans-Retinoate <-> 13-Cis-Retinoate | cytoplasm | - | Gstm2 | -
Glucuronosyltransferase | Uridine-5'-Diphosphate-Glucuronate + 13-Cis-Retinoate -> Uridine Diphosphate + 13-Cis-Retinoyl Glucuronide | cytoplasm | - | Ugt1a1 | -
Retinol dehydrogenase (all-trans) | Nicotinamide Adenine Dinucleotide + Retinol <-> Proton + Nicotinamide Adenine Dinucleotide - Reduced + Retinal | cytoplasm | 1.1.1.1, 1.1.1.105 | Rdh5 or Rdh7 or Rdh19 or Rdh9 or Rdh16 or Rdh16f2 or Rdh1 | -
HMR 6672 | 13-Cis-Retinal <-> Retinal | cytoplasm | - | - | -
Lecithin retinol acyltransferase | Phosphatidylcholine + Retinol -> 1-Acyl-Sn-Glycero-3-Phosphocholine + Fatty Acid Retinol | cytoplasm | - | Lrat | -
Retinol dehydrogenase (all-trans,NADPH) | Nicotinamide Adenine Dinucleotide Phosphate + Retinol -> Proton + Nicotinamide Adenine Dinucleotide Phosphate - Reduced + Retinal | cytoplasm | 1.1.1.-, 1.1.1.300 | Rdh10 or Rdh13 or Rdh12 or Rdh11 or Sdr16c5 or Rdh14 or Rdh8 | -
Retinol dehydrogenase (9-cis,NADH) | Nicotinamide Adenine Dinucleotide + 9-Cis-Retinol <-> Proton + Nicotinamide Adenine Dinucleotide - Reduced + All-Trans-Retinal | cytoplasm | 1.1.1.315 | Rdh5 | -
Retinol dehydrogenase (9-cis,NADPH) | Nicotinamide Adenine Dinucleotide Phosphate + 9-Cis-Retinol -> Proton + Nicotinamide Adenine Dinucleotide Phosphate - Reduced + All-Trans-Retinal | cytoplasm | 1.1.1.- | Sdr16c5 or Rdh13 or Rdh12 or Rdh11 or Rdh14 or Rdh8 | -
Retinol dehydrogenase (11-cis,NADH) | Nicotinamide Adenine Dinucleotide + 11-Cis-Retinol <-> Proton + Nicotinamide Adenine Dinucleotide - Reduced + 11-Cis-Retinal | cytoplasm | 1.1.1.315 | Rdh5 | -
Retinol dehydrogenase (11-cis,NADPH) | Nicotinamide Adenine Dinucleotide Phosphate + 11-Cis-Retinol -> Proton + Nicotinamide Adenine Dinucleotide Phosphate - Reduced + 11-Cis-Retinal | cytoplasm | 1.1.1.- | Rdh13 or Rdh12 or Rdh11 or Rdh14 or Sdr16c5 | -
Retinol isomerase (13-cis) | Retinol <-> 13-Cis-Retinol | cytoplasm | - | - | -
Retinol dehydrogenase (13-cis,NADH) | Nicotinamide Adenine Dinucleotide + 13-Cis-Retinol <-> Proton + Nicotinamide Adenine Dinucleotide - Reduced + 13-Cis-Retinal | cytoplasm | - | Rdh5 | -
UDP-glucuronosyltransferase 1-10 precursor, microsomal (13-cis) | 13-Cis-Retinoate + Uridine-5'-Diphosphate-Glucuronate -> Uridine Diphosphate + 13-Cis-Retinoyl Glucuronide | endoplasmic_reticulum | - | Ugt1a9 or Ugt1a10 or Ugt2b1 or Ugt2b38 or Ugt2b34 or Ugt2b37 or Ugt2b5 or Ugt2b36 or Ugt2b35 or Ugt1a6a or Ugt1a7c or Ugt1a6b or Ugt1a5 or Ugt1a2 or Ugt1a1 | -
NADP-Retinol Dehydrogenase | Nicotinamide Adenine Dinucleotide Phosphate + Retinol -> Proton + Nicotinamide Adenine Dinucleotide Phosphate - Reduced + Retinal | endoplasmic_reticulum | - | Rdh11 or Dhrs9 or Rdh8 or Rdh10 or Rdh12 or Dhrs3 | -
Retinal:NAD+ Oxidoreductase | Nicotinamide Adenine Dinucleotide + Water + Retinal -> 2 Proton + Nicotinamide Adenine Dinucleotide - Reduced + All-Trans-Retinoate | endoplasmic_reticulum | - | Aldh1a2 or Aldh1a1 | -
UDP-glucuronosyltransferase 1-10 precursor, microsomal | All-Trans-Retinoate + Uridine-5'-Diphosphate-Glucuronate -> Uridine Diphosphate + Retinoyl Glucuronide | endoplasmic_reticulum | 2.4.1.17 | Ugt1a9 or Ugt1a10 | -
Alcohol Dehydrogenase | Nicotinamide Adenine Dinucleotide + Retinol -> Proton + Nicotinamide Adenine Dinucleotide - Reduced + Retinal | endoplasmic_reticulum | - | Hsd17b6 or Rdh5 or Adhfe1 or Sdr16c5 or Adh6b or Adh1 or Adh7 or Adh5 or Adh4 | -